One subsystem of AGORA2 Clostridioides difficile QCD 63q42, a genome-scale metabolic model of Clostridioides difficile QCD 63q42, version 2.01: 3 reactions and 6 genes.

1. (2E,6E)-farnesyl-diphosphate diphosphate-lyase(alpha-farnesene-forming)
   Farnesyl diphosphate <-> alpha-Farnesene + Diphosphate  (cytosol)
   Genes: aroC or QAB_RS0211650

2. Hydroxymethylglutaryl CoA synthase, EC 2.3.3.10
   CoA + H+ + Hydroxymethylglutaryl-CoA <-> Acetoacetyl-CoA + Acetyl-CoA + H2O  (cytosol)
   Genes: QAB_RS0206320 or nifV

3. Mevalonate Kinase (ATP) Cytosol
   ATP + (R)-mevalonate -> (R)-5-phosphonatomevalonate(3-) + ADP + H+  (cytosol)
   Genes: QAB_RS0211320 or KNZ77_RS08925

Genes: aroC, QAB_RS0211650, QAB_RS0206320, nifV, QAB_RS0211320, KNZ77_RS08925

Subsystem: Squalene and cholesterol synthesis